filtered-Reactions.tbl (DriesClose/Validation-PaRMMoSaHN): PWY66-429
Organism: an organism or community that the file does not name
9 reactions and 4 genes.

reaction | equation | compartment | EC | gene rule | PMID
rxn05343_c0: Octanoyl-[acyl-carrier protein]:malonyl-[acyl-carrier-protein] C-acyltransferase (decarboxylating) | H+ + Octanoyl-ACP + Malonyl-acyl-carrierprotein- => CO2 + 3-oxodecanoyl-acp + ACP | cytosol | 2.3.1.180 | MAHDIM_04390 or MAHDIM_04605 or MAHDIM_04625 | -
rxn05349_c0: acetyl-CoA:[acyl-carrier-protein] S-acetyltransferase | Acetyl-CoA + ACP <=> CoA + Acetyl-ACP | cytosol | 2.3.1.180 | MAHDIM_04390 or MAHDIM_04605 | -
rxn05347_c0: Acyl-[acyl-carrier-protein]:malonyl-[acyl-carrier-protein] C-acyltransferase (decarboxylating) | H+ + Malonyl-acyl-carrierprotein- + Acetyl-ACP => CO2 + Acetoacetyl-ACP + ACP | cytosol | 2.3.1.180 | MAHDIM_04390 or MAHDIM_04605 or MAHDIM_04625 | -
rxn05465_c0: Malonyl-CoA:[acyl-carrier-protein] S-malonyltransferase | Malonyl-CoA + ACP => CoA + Malonyl-acyl-carrierprotein- | cytosol | 2.3.1.39 | MAHDIM_04390 or MAHDIM_04615 | -
rxn05344_c0: Tetradecanoyl-[acyl-carrier protein]:malonyl-[acyl-carrier-protein] C-acyltransferase (decarboxylating) | H+ + Myristoyl-ACP + Malonyl-acyl-carrierprotein- => CO2 + 3-oxohexadecanoyl-acp + ACP | cytosol | 2.3.1.180 | MAHDIM_04390 or MAHDIM_04605 or MAHDIM_04625 | -
rxn05345_c0: dodecanoyl-[acyl-carrier-protein]:malonyl-[acyl-carrier-protein] C-acyltransferase (decarboxylating) | H+ + Dodecanoyl-ACP + Malonyl-acyl-carrierprotein- => CO2 + 3-oxotetradecanoyl-acp + ACP | cytosol | 2.3.1.180 | MAHDIM_04390 or MAHDIM_04605 or MAHDIM_04625 | -
rxn05346_c0: butyryl-[acyl-carrier protein]:malonyl-[acyl-carrier-protein] C-acyltransferase (decarboxylating) | H+ + Butyryl-ACP + Malonyl-acyl-carrierprotein- => CO2 + 3-Oxohexanoyl-[acp] + ACP | cytosol | 2.3.1.180 | MAHDIM_04390 or MAHDIM_04605 or MAHDIM_04625 | -
rxn05348_c0: Decanoyl-[acyl-carrier protein]:malonyl-[acyl-carrier-protein] C-acyltransferase (decarboxylating) | H+ + Decanoyl-ACP + Malonyl-acyl-carrierprotein- => CO2 + 3-oxododecanoyl-acp + ACP | cytosol | 2.3.1.180 | MAHDIM_04390 or MAHDIM_04605 or MAHDIM_04625 | -
rxn05350_c0: hexanoyl-[acyl-carrier protein]:malonyl-[acyl-carrier-protein] C-acyltransferase (decarboxylating) | H+ + Hexanoyl-ACP + Malonyl-acyl-carrierprotein- => CO2 + 3-oxooctanoyl-acp + ACP | cytosol | 2.3.1.180 | MAHDIM_04390 or MAHDIM_04605 or MAHDIM_04625 | -

Genes: MAHDIM_04390, MAHDIM_04605, MAHDIM_04625, MAHDIM_04615